One subsystem of AGORA2 Escherichia coli P0299438 6, a genome-scale metabolic model of Escherichia coli P0299438 6, version 2.01: 1144 reactions (part 4 of 5).

685. Isosorbide 5-Mononitrate 2-Beta-D-Glucuronide diffusion extracellular to periplasm
   Isosorbide 5-Mononitrate 2-Beta-D-Glucuronide [extracellular space] ⇌ Isosorbide 5-Mononitrate 2-Beta-D-Glucuronide [periplasm]

686. Glucuronate transport in via proton symport Isosorbide 5-Mononitrate 2-Beta-D-Glucuronide, periplasmatic
   proton [periplasm] + Isosorbide 5-Mononitrate 2-Beta-D-Glucuronide [periplasm] → proton [cytosol] + Isosorbide 5-Mononitrate 2-Beta-D-Glucuronide [cytosol]

687. beta-glucuronidase reaction product export Isosorbide 5-Mononitrate, periplasmatic
   Isosorbide 5-Mononitrate [cytosol] → Isosorbide 5-Mononitrate [periplasm]

688. Isosorbide 5-Mononitrate  diffusion extracellular to periplasm
   Isosorbide 5-Mononitrate [extracellular space] ⇌ Isosorbide 5-Mononitrate [periplasm]

689. Ketoprofen Glucuronide diffusion extracellular to periplasm
   Ketoprofen Glucuronide [extracellular space] ⇌ Ketoprofen Glucuronide [periplasm]

690. Glucuronate transport in via proton symport Ketoprofen Glucuronide, periplasmatic
   proton [periplasm] + Ketoprofen Glucuronide [periplasm] → proton [cytosol] + Ketoprofen Glucuronide [cytosol]

691. beta-glucuronidase reaction product export Ketoprofen (2-(3-Benzoylphenyl)Propionic Acid), periplasmatic
   Ketoprofen (2-(3-Benzoylphenyl)Propionic Acid) [cytosol] → Ketoprofen (2-(3-Benzoylphenyl)Propionic Acid) [periplasm]

692. Ketoprofen (2-(3-Benzoylphenyl)Propionic Acid) diffusion extracellular to periplasm
   Ketoprofen (2-(3-Benzoylphenyl)Propionic Acid) [extracellular space] ⇌ Ketoprofen (2-(3-Benzoylphenyl)Propionic Acid) [periplasm]

693. potassium diffusion extracellular to periplasm
   potassium [extracellular space] ⇌ potassium [periplasm]

694. potassium transport via uniport reversible (facilitated diffusion), periplasmatic
   potassium [periplasm] ⇌ potassium [cytosol]

695. potassium proton antiporter irreversible, periplasmatic
   proton [periplasm] + potassium [cytosol] → proton [cytosol] + potassium [periplasm]

696. Lactulose diffusion extracellular to periplasm
   Lactulose [extracellular space] ⇌ Lactulose [periplasm]

697. Lactulose transport via proton symport, periplasmatic
   proton [periplasm] + Lactulose [periplasm] ⇌ proton [cytosol] + Lactulose [cytosol]

698. D-lactate diffusion extracellular to periplasm
   D-lactate [extracellular space] ⇌ D-lactate [periplasm]

699. D-Lactate Transport via Proton Symport, periplasmatic
   proton [periplasm] + D-lactate [periplasm] ⇌ proton [cytosol] + D-lactate [cytosol]

700. L-lactate diffusion extracellular to periplasm
   L-lactate [extracellular space] ⇌ L-lactate [periplasm]

701. L-Lactate Reversible Transport via Proton Symport, periplasmatic
   proton [periplasm] + L-lactate [periplasm] ⇌ proton [cytosol] + L-lactate [cytosol]

702. Lactose diffusion extracellular to periplasm
   Lactose [extracellular space] ⇌ Lactose [periplasm]

703. lactose transport via ABC system (import), periplasmatic
   ATP [cytosol] + Water [cytosol] + Lactose [periplasm] → ADP [cytosol] + proton [cytosol] + Lactose [cytosol] + hydrogenphosphate [cytosol]

704. Lactose transport via proton symport, periplasmatic
   proton [periplasm] + Lactose [periplasm] ⇌ proton [cytosol] + Lactose [cytosol]

705. L-cysteate(1-) diffusion extracellular to periplasm
   L-cysteate(1-) [extracellular space] ⇌ L-cysteate(1-) [periplasm]

706. L-cysteate transport via ABC system, periplasmatic
   L-cysteate(1-) [periplasm] + ATP [cytosol] + Water [cytosol] → L-cysteate(1-) [cytosol] + ADP [cytosol] + proton [cytosol] + hydrogenphosphate [cytosol]

707. L-leucine diffusion extracellular to periplasm
   L-leucine [extracellular space] ⇌ L-leucine [periplasm]

708. L-leucine transport via ABC system, periplasmatic
   ATP [cytosol] + Water [cytosol] + L-leucine [periplasm] → ADP [cytosol] + proton [cytosol] + L-leucine [cytosol] + hydrogenphosphate [cytosol]

709. L-leucine reversible transport via proton symport, periplasmatic
   proton [periplasm] + L-leucine [periplasm] ⇌ proton [cytosol] + L-leucine [cytosol]

710. beta-glucuronidase reaction product export Losartan-E3174/ losartan-M6, periplasmatic
   Losartan-E3174/ losartan-M6 [cytosol] → Losartan-E3174/ losartan-M6 [periplasm]

711. Losartan-E3174/ losartan-M6 diffusion extracellular to periplasm
   Losartan-E3174/ losartan-M6 [extracellular space] ⇌ Losartan-E3174/ losartan-M6 [periplasm]

712. Losartan-N1-glucuronide diffusion extracellular to periplasm
   Losartan-N1-glucuronide [extracellular space] ⇌ Losartan-N1-glucuronide [periplasm]

713. Glucuronate transport in via proton symport Losartan-N1-glucuronide, periplasmatic
   proton [periplasm] + Losartan-N1-glucuronide [periplasm] → proton [cytosol] + Losartan-N1-glucuronide [cytosol]

714. Losartan-M4 (glucuronide derivative) diffusion extracellular to periplasm
   Losartan-M4 (glucuronide derivative) [extracellular space] ⇌ Losartan-M4 (glucuronide derivative) [periplasm]

715. Glucuronate transport in via proton symport Losartan-M4 (glucuronide derivative), periplasmatic
   proton [periplasm] + Losartan-M4 (glucuronide derivative) [periplasm] → proton [cytosol] + Losartan-M4 (glucuronide derivative) [cytosol]

716. Losartan-N2-glucuronide / Losartan-M7 diffusion extracellular to periplasm
   Losartan-N2-glucuronide / Losartan-M7 [extracellular space] ⇌ Losartan-N2-glucuronide / Losartan-M7 [periplasm]

717. Glucuronate transport in via proton symport Losartan-N2-glucuronide / Losartan-M7, periplasmatic
   proton [periplasm] + Losartan-N2-glucuronide / Losartan-M7 [periplasm] → proton [cytosol] + Losartan-N2-glucuronide / Losartan-M7 [cytosol]

718. beta-glucuronidase reaction product export Losartan, periplasmatic
   Losartan [cytosol] → Losartan [periplasm]

719. Losartan diffusion extracellular to periplasm
   Losartan [extracellular space] ⇌ Losartan [periplasm]

720. Maltohexaose diffusion extracellular to periplasm
   Maltohexaose [extracellular space] ⇌ Maltohexaose [periplasm]

721. maltohexaose transport via ABC system, periplasmatic
   ATP [cytosol] + Water [cytosol] + Maltohexaose [periplasm] → ADP [cytosol] + proton [cytosol] + Maltohexaose [cytosol] + hydrogenphosphate [cytosol]

722. maltotriose diffusion extracellular to periplasm
   maltotriose [extracellular space] ⇌ maltotriose [periplasm]

723. Maltotriose transport via ABC system, periplasmatic, EC 3.6.3
   ATP [cytosol] + Water [cytosol] + maltotriose [periplasm] → ADP [cytosol] + proton [cytosol] + maltotriose [cytosol] + hydrogenphosphate [cytosol]

724. Maltose diffusion extracellular to periplasm
   Maltose [extracellular space] ⇌ Maltose [periplasm]

725. maltose transport via ABC system, periplasmatic, EC 3.6.3.19
   ATP [cytosol] + Water [cytosol] + Maltose [periplasm] → ADP [cytosol] + proton [cytosol] + Maltose [cytosol] + hydrogenphosphate [cytosol]

726. maltose transport via PEP:Pyr PTS, periplasmatic
   Maltose [periplasm] + Phosphoenolpyruvate [cytosol] → Maltose 6-phosphate [cytosol] + Pyruvate [cytosol]

727. (S)-malate(2-) diffusion extracellular to periplasm
   L-malate [extracellular space] ⇌ L-malate [periplasm]

728. Malate transport via proton symport (2 H), periplasmatic
   2 proton [periplasm] + L-malate [periplasm] → 2 proton [cytosol] + L-malate [cytosol]

729. D-Mannose 6-phosphate diffusion extracellular to periplasm
   D-Mannose 6-phosphate [extracellular space] ⇌ D-Mannose 6-phosphate [periplasm]

730. Mannose-6-phosphate transport via phosphate antiport, periplasmatic
   D-Mannose 6-phosphate [periplasm] + 2 hydrogenphosphate [cytosol] → D-Mannose 6-phosphate [cytosol] + 2 hydrogenphosphate [periplasm]

731. mannotriose (beta-1,4) diffusion extracellular to periplasm
   mannotriose (beta-1,4) [extracellular space] ⇌ mannotriose (beta-1,4) [periplasm]

732. mannotriose transport via ABC transporter, periplasmatic
   ATP [cytosol] + Water [cytosol] + mannotriose (beta-1,4) [periplasm] → ADP [cytosol] + proton [cytosol] + mannotriose (beta-1,4) [cytosol] + hydrogenphosphate [cytosol]

733. D-Mannose diffusion extracellular to periplasm
   D-Mannose [extracellular space] ⇌ D-Mannose [periplasm]

734. mannose transport via ABC transporter, periplasmatic
   ATP [cytosol] + Water [cytosol] + D-Mannose [periplasm] → ADP [cytosol] + proton [cytosol] + D-Mannose [cytosol] + hydrogenphosphate [cytosol]

735. D-mannose transport via PEP:Pyr PTS, periplasmatic
   D-Mannose [periplasm] + Phosphoenolpyruvate [cytosol] → D-Mannose 6-phosphate [cytosol] + Pyruvate [cytosol]

736. Midazolam-Glucuronide diffusion extracellular to periplasm
   Midazolam-Glucuronide [extracellular space] ⇌ Midazolam-Glucuronide [periplasm]

737. Glucuronate transport in via proton symport Midazolam-glucuronide, periplasmatic
   proton [periplasm] + Midazolam-Glucuronide [periplasm] → proton [cytosol] + Midazolam-Glucuronide [cytosol]

738. Midazolam Glucuronide diffusion extracellular to periplasm
   Midazolam Glucuronide [extracellular space] ⇌ Midazolam Glucuronide [periplasm]

739. Glucuronate transport in via proton symport Midazolam Glucuronide, periplasmatic
   proton [periplasm] + Midazolam Glucuronide [periplasm] → proton [cytosol] + Midazolam Glucuronide [cytosol]

740. beta-glucuronidase reaction product export Midazolam, periplasmatic
   Midazolam [cytosol] → Midazolam [periplasm]

741. Midazolam diffusion extracellular to periplasm
   Midazolam [extracellular space] ⇌ Midazolam [periplasm]

742. Melibiose diffusion extracellular to periplasm
   Melibiose [extracellular space] ⇌ Melibiose [periplasm]

743. Melibiose transport in via symport, reversible, periplasmatic
   proton [periplasm] + Melibiose [periplasm] ⇌ proton [cytosol] + Melibiose [cytosol]

744. methanol diffusion extracellular to periplasm
   methanol [extracellular space] ⇌ methanol [periplasm]

745. Methanol Diffusion, periplasmatic
   methanol [periplasm] ⇌ methanol [cytosol]

746. L-methionyl-L-alanine diffusion extracellular to periplasm
   L-methionyl-L-alanine [extracellular space] ⇌ L-methionyl-L-alanine [periplasm]

747. L-methionyl-L-alanine transport via ABC system, periplasmatic
   ATP [cytosol] + Water [cytosol] + L-methionyl-L-alanine [periplasm] → ADP [cytosol] + proton [cytosol] + L-methionyl-L-alanine [cytosol] + hydrogenphosphate [cytosol]

748. L-methionine-R-sulfoxide diffusion extracellular to periplasm
   L-methionine-R-sulfoxide [extracellular space] ⇌ L-methionine-R-sulfoxide [periplasm]

749. L-methionine R-oxide transport via ABC system, periplasmatic
   ATP [cytosol] + Water [cytosol] + L-methionine-R-sulfoxide [periplasm] → ADP [cytosol] + proton [cytosol] + L-methionine-R-sulfoxide [cytosol] + hydrogenphosphate [cytosol]

750. L-Methionine Sulfoxide diffusion extracellular to periplasm
   L-Methionine Sulfoxide [extracellular space] ⇌ L-Methionine Sulfoxide [periplasm]

751. L-methionine S-oxide transport via ABC system, periplasmatic
   ATP [cytosol] + Water [cytosol] + L-Methionine Sulfoxide [periplasm] → ADP [cytosol] + proton [cytosol] + L-Methionine Sulfoxide [cytosol] + hydrogenphosphate [cytosol]

752. D-Methionine diffusion extracellular to periplasm
   D-Methionine [extracellular space] ⇌ D-Methionine [periplasm]

753. D-methionine transport via ABC system, periplasmatic
   ATP [cytosol] + Water [cytosol] + D-Methionine [periplasm] → ADP [cytosol] + proton [cytosol] + D-Methionine [cytosol] + hydrogenphosphate [cytosol]

754. L-methionine diffusion extracellular to periplasm
   L-methionine [extracellular space] ⇌ L-methionine [periplasm]

755. L-methionine transport via ABC system, periplasmatic
   ATP [cytosol] + Water [cytosol] + L-methionine [periplasm] → ADP [cytosol] + proton [cytosol] + L-methionine [cytosol] + hydrogenphosphate [cytosol]

756. magnesium diffusion extracellular to periplasm
   magnesium [extracellular space] ⇌ magnesium [periplasm]

757. magnesium transport via ABC system, periplasmatic
   ATP [cytosol] + Water [cytosol] + magnesium [periplasm] → ADP [cytosol] + proton [cytosol] + magnesium [cytosol] + hydrogenphosphate [cytosol]

758. magnesium transport in/out via permease (no H+), periplasmatic
   magnesium [cytosol] ⇌ magnesium [periplasm]

759. Misonidazole Glucuronide diffusion extracellular to periplasm
   Misonidazole Glucuronide [extracellular space] ⇌ Misonidazole Glucuronide [periplasm]

760. Glucuronate transport in via proton symport Misonidazole Glucuronide, periplasmatic
   proton [periplasm] + Misonidazole Glucuronide [periplasm] → proton [cytosol] + Misonidazole Glucuronide [cytosol]

761. beta-glucuronidase reaction product export Misonidazole, periplasmatic
   Misonidazole [cytosol] → Misonidazole [periplasm]

762. Misonidazole diffusion extracellular to periplasm
   Misonidazole [extracellular space] ⇌ Misonidazole [periplasm]

763. Menaquinone Secretion/ Uptake (Menaquinone 8), periplasmatic
   Menaquinone 8 [cytosol] ⇌ Menaquinone 8 [periplasm]

764. Menaquinone 8 diffusion extracellular to periplasm
   Menaquinone 8 [extracellular space] ⇌ Menaquinone 8 [periplasm]

765. Mn2+ diffusion extracellular to periplasm
   Mn2+ [extracellular space] ⇌ Mn2+ [periplasm]

766. manganese transport in via proton symport, periplasmatic
   proton [periplasm] + Mn2+ [periplasm] → proton [cytosol] + Mn2+ [cytosol]

767. D-Mannitol diffusion extracellular to periplasm
   D-Mannitol [extracellular space] ⇌ D-Mannitol [periplasm]

768. mannitol transport via PEP:Pyr PTS, periplasmatic
   D-Mannitol [periplasm] + Phosphoenolpyruvate [cytosol] → D-Mannitol 1-phosphate [cytosol] + Pyruvate [cytosol]

769. 3-(n-Morpholino)Propanesulfonic Acid diffusion extracellular to periplasm
   3-(n-Morpholino)Propanesulfonic Acid [extracellular space] ⇌ 3-(n-Morpholino)Propanesulfonic Acid [periplasm]

770. MOPS transport via ABC system, periplasmatic
   ATP [cytosol] + Water [cytosol] + 3-(n-Morpholino)Propanesulfonic Acid [periplasm] → ADP [cytosol] + proton [cytosol] + 3-(n-Morpholino)Propanesulfonic Acid [cytosol] + hydrogenphosphate [cytosol]

771. Menaquinone 7 secretion, periplasmatic
   Menaquinone 7 [cytosol] → Menaquinone 7 [periplasm]

772. Menaquinone 7 diffusion extracellular to periplasm
   Menaquinone 7 [extracellular space] ⇌ Menaquinone 7 [periplasm]

773. Morphine 3-Glucuronide diffusion extracellular to periplasm
   Morphine 3-Glucuronide [extracellular space] ⇌ Morphine 3-Glucuronide [periplasm]

774. Glucuronate transport in via proton symport Morphine 3-Glucuronide, periplasmatic
   proton [periplasm] + Morphine 3-Glucuronide [periplasm] → proton [cytosol] + Morphine 3-Glucuronide [cytosol]

775. Morphine 6-Glucuronide diffusion extracellular to periplasm
   Morphine 6-Glucuronide [extracellular space] ⇌ Morphine 6-Glucuronide [periplasm]

776. Glucuronate transport in via proton symport Morphine 6-Glucuronide, periplasmatic
   proton [periplasm] + Morphine 6-Glucuronide [periplasm] → proton [cytosol] + Morphine 6-Glucuronide [cytosol]

777. beta-glucuronidase reaction product export Morphine, periplasmatic
   Morphine [cytosol] → Morphine [periplasm]

778. Morphine diffusion extracellular to periplasm
   Morphine [extracellular space] ⇌ Morphine [periplasm]

779. methanesulfonate diffusion extracellular to periplasm
   methanesulfonate [extracellular space] ⇌ methanesulfonate [periplasm]

780. methanesulfonate transport via ABC system (periplasm), periplasmatic
   ATP [cytosol] + Water [cytosol] + methanesulfonate [periplasm] → ADP [cytosol] + proton [cytosol] + methanesulfonate [cytosol] + hydrogenphosphate [cytosol]

781. Transport of Thf, Extracellular , periplasmatic
   5-Methyltetrahydrofolate [cytosol] → 5-Methyltetrahydrofolate [periplasm]

782. Metronidazole Beta-D-Glucuronide diffusion extracellular to periplasm
   Metronidazole Beta-D-Glucuronide [extracellular space] ⇌ Metronidazole Beta-D-Glucuronide [periplasm]

783. Glucuronate transport in via proton symport Metronidazole Beta-D-Glucuronide, periplasmatic
   proton [periplasm] + Metronidazole Beta-D-Glucuronide [periplasm] → proton [cytosol] + Metronidazole Beta-D-Glucuronide [cytosol]

784. beta-glucuronidase reaction product export Metronidazole, periplasmatic
   Metronidazole [cytosol] → Metronidazole [periplasm]

785. Metronidazole diffusion extracellular to periplasm
   Metronidazole [extracellular space] ⇌ Metronidazole [periplasm]

786. Sodium diffusion extracellular to periplasm
   Sodium [extracellular space] ⇌ Sodium [periplasm]

787. Nicotinic acid transport by proton symport reversible, periplasmatic
   proton [cytosol] + Nicotinate [cytosol] ⇌ proton [periplasm] + Nicotinate [periplasm]

788. Nicotinate diffusion extracellular to periplasm
   Nicotinate [extracellular space] ⇌ Nicotinate [periplasm]

789. Sodium Proton Antiporter (H:Na Is 1:1), periplasmatic
   proton [periplasm] + Sodium [cytosol] ⇌ proton [cytosol] + Sodium [periplasm]

790. Nicotinamide transport by proton symport reversible, periplasmatic
   proton [cytosol] + Nicotinamide [cytosol] ⇌ proton [periplasm] + Nicotinamide [periplasm]

791. Nicotinamide diffusion extracellular to periplasm
   Nicotinamide [extracellular space] ⇌ Nicotinamide [periplasm]

792. Nitrosochloramphenicol diffusion extracellular to periplasm
   Nitrosochloramphenicol [extracellular space] ⇌ Nitrosochloramphenicol [periplasm]

793. Transport of Ammonium ion, periplasmatic
   Ammonium [periplasm] ⇌ Ammonium [cytosol]

794. Ammonium diffusion extracellular to periplasm
   Ammonium [extracellular space] ⇌ Ammonium [periplasm]

795. NMN diffusion extracellular to periplasm
   NMN [extracellular space] ⇌ NMN [periplasm]

796. NMN permease, periplasmatic
   NMN [periplasm] → NMN [cytosol]

797. Nitrite diffusion extracellular to periplasm
   Nitrite [extracellular space] ⇌ Nitrite [periplasm]

798. nitrite transport in via proton symport, irreversible, periplasmatic
   proton [periplasm] + Nitrite [periplasm] → proton [cytosol] + Nitrite [cytosol]

799. nitrate transport in via nitrite antiport, periplasmatic
   Nitrite [cytosol] + Nitrate [periplasm] → Nitrite [periplasm] + Nitrate [cytosol]

800. Nitrate diffusion extracellular to periplasm
   Nitrate [extracellular space] ⇌ Nitrate [periplasm]

801. nitrate transport via ABC system, periplasmatic, EC 3.6.3.26
   ATP [cytosol] + Water [cytosol] + Nitrate [periplasm] → ADP [cytosol] + proton [cytosol] + Nitrate [cytosol] + hydrogenphosphate [cytosol]

802. Nisoldipine (M5) Glucuronide diffusion extracellular to periplasm
   Nisoldipine (M5) Glucuronide [extracellular space] ⇌ Nisoldipine (M5) Glucuronide [periplasm]

803. Glucuronate transport in via proton symport Nisoldipine (M5) Glucuronide, periplasmatic
   proton [periplasm] + Nisoldipine (M5) Glucuronide [periplasm] → proton [cytosol] + Nisoldipine (M5) Glucuronide [cytosol]

804. beta-glucuronidase reaction product export Nisoldipine (M5), periplasmatic
   Nisoldipine (M5) [cytosol] → Nisoldipine (M5) [periplasm]

805. Nisoldipine (M5) diffusion extracellular to periplasm
   Nisoldipine (M5) [extracellular space] ⇌ Nisoldipine (M5) [periplasm]

806. Norverapamil Glucuronide diffusion extracellular to periplasm
   Norverapamil Glucuronide [extracellular space] ⇌ Norverapamil Glucuronide [periplasm]

807. Glucuronate transport in via proton symport Norverapamil Glucuronide, periplasmatic
   proton [periplasm] + Norverapamil Glucuronide [periplasm] → proton [cytosol] + Norverapamil Glucuronide [cytosol]

808. Norverapamil diffusion extracellular to periplasm
   Norverapamil [extracellular space] ⇌ Norverapamil [periplasm]

809. Nitrazepam, Benzalin, Neozepam diffusion extracellular to periplasm
   Nitrazepam, Benzalin, Neozepam [extracellular space] ⇌ Nitrazepam, Benzalin, Neozepam [periplasm]

810. N-Hydroxylated Phenacetin Glucuronide diffusion extracellular to periplasm
   N-Hydroxylated Phenacetin Glucuronide [extracellular space] ⇌ N-Hydroxylated Phenacetin Glucuronide [periplasm]

811. Glucuronate transport in via proton symport N-Hydroxylated Phenacetin Glucuronide, periplasmatic
   N-Hydroxylated Phenacetin Glucuronide [periplasm] + proton [periplasm] → N-Hydroxylated Phenacetin Glucuronide [cytosol] + proton [cytosol]

812. beta-glucuronidase reaction product export N-Hydroxylated Phenacetin, periplasmatic
   N-Hydroxylated Phenacetin [cytosol] → N-Hydroxylated Phenacetin [periplasm]

813. N-Hydroxylated Phenacetin diffusion extracellular to periplasm
   N-Hydroxylated Phenacetin [extracellular space] ⇌ N-Hydroxylated Phenacetin [periplasm]

814. O2 transport in via diffusion, periplasmatic
   O2 [periplasm] → O2 [cytosol]

815. O2 diffusion extracellular to periplasm
   O2 [extracellular space] ⇌ O2 [periplasm]

816. octadecanoate (n-C18:0) diffusion extracellular to periplasm
   octadecanoate (n-C18:0) [extracellular space] ⇌ octadecanoate (n-C18:0) [periplasm]

817. Octadecanoate transport via proton symport, periplasmatic
   proton [periplasm] + octadecanoate (n-C18:0) [periplasm] → proton [cytosol] + octadecanoate (n-C18:0) [cytosol]

818. O-Desmethylepigalantamine Glucuronide diffusion extracellular to periplasm
   O-Desmethylepigalantamine Glucuronide [extracellular space] ⇌ O-Desmethylepigalantamine Glucuronide [periplasm]

819. Glucuronate transport in via proton symport O-Desmethylepigalantamine Glucuronide, periplasmatic
   proton [periplasm] + O-Desmethylepigalantamine Glucuronide [periplasm] → proton [cytosol] + O-Desmethylepigalantamine Glucuronide [cytosol]

820. beta-glucuronidase reaction product export O-Desmethylepigalantamine, periplasmatic
   O-Desmethylepigalantamine [cytosol] → O-Desmethylepigalantamine [periplasm]

821. O-Desmethylepigalantamine diffusion extracellular to periplasm
   O-Desmethylepigalantamine [extracellular space] ⇌ O-Desmethylepigalantamine [periplasm]

822. O-Desmethylgalantamine Glucuronide diffusion extracellular to periplasm
   O-Desmethylgalantamine Glucuronide [extracellular space] ⇌ O-Desmethylgalantamine Glucuronide [periplasm]

823. Glucuronate transport in via proton symport O-Desmethylgalantamine Glucuronide, periplasmatic
   proton [periplasm] + O-Desmethylgalantamine Glucuronide [periplasm] → proton [cytosol] + O-Desmethylgalantamine Glucuronide [cytosol]

824. beta-glucuronidase reaction product export O-Desmethylgalantamine, periplasmatic
   O-Desmethylgalantamine [cytosol] → O-Desmethylgalantamine [periplasm]

825. O-Desmethylgalantamine diffusion extracellular to periplasm
   O-Desmethylgalantamine [extracellular space] ⇌ O-Desmethylgalantamine [periplasm]

826. Etravarine Monohydroxylated Glucuronide (M7) diffusion extracellular to periplasm
   Etravarine Monohydroxylated Glucuronide (M7) [extracellular space] ⇌ Etravarine Monohydroxylated Glucuronide (M7) [periplasm]

827. Glucuronate transport in via proton symport Etravarine Monohydroxylated Glucuronide (M7), periplasmatic
   proton [periplasm] + Etravarine Monohydroxylated Glucuronide (M7) [periplasm] → proton [cytosol] + Etravarine Monohydroxylated Glucuronide (M7) [cytosol]

828. beta-glucuronidase reaction product export Etravarine Monohydroxylated (M1  M2  M3), periplasmatic
   Etravarine Monohydroxylated (M1, M2, M3) [cytosol] → Etravarine Monohydroxylated (M1, M2, M3) [periplasm]

829. Etravarine Monohydroxylated (M1, M2, M3) diffusion extracellular to periplasm
   Etravarine Monohydroxylated (M1, M2, M3) [extracellular space] ⇌ Etravarine Monohydroxylated (M1, M2, M3) [periplasm]

830. Phenobarbital O-Glucuronide diffusion extracellular to periplasm
   Phenobarbital O-Glucuronide [extracellular space] ⇌ Phenobarbital O-Glucuronide [periplasm]

831. Glucuronate transport in via proton symport Phenobarbital O-Glucuronide, periplasmatic
   proton [periplasm] + Phenobarbital O-Glucuronide [periplasm] → proton [cytosol] + Phenobarbital O-Glucuronide [cytosol]

832. beta-glucuronidase reaction product export P-Hydroxyphenobarbital, periplasmatic
   P-Hydroxyphenobarbital [cytosol] → P-Hydroxyphenobarbital [periplasm]

833. P-Hydroxyphenobarbital diffusion extracellular to periplasm
   P-Hydroxyphenobarbital [extracellular space] ⇌ P-Hydroxyphenobarbital [periplasm]

834. phenylacetate diffusion extracellular to periplasm
   phenylacetate [extracellular space] ⇌ phenylacetate [periplasm]

835. phenylacetate transport in via proton symporter, periplasmatic
   proton [periplasm] + phenylacetate [periplasm] ⇌ proton [cytosol] + phenylacetate [cytosol]

836. Lead diffusion extracellular to periplasm
   Lead [extracellular space] ⇌ Lead [periplasm]

837. Lead (Pb+2) ABC transporter, periplasmatic
   ATP [cytosol] + Water [cytosol] + Lead [cytosol] → ADP [cytosol] + proton [cytosol] + Lead [periplasm] + hydrogenphosphate [cytosol]

838. p-Cresol diffusion extracellular to periplasm
   p-Cresol [extracellular space] ⇌ p-Cresol [periplasm]

839. p-cresol transport via proton symport, periplasmatic
   proton [periplasm] + p-Cresol [periplasm] ⇌ proton [cytosol] + p-Cresol [cytosol]

840. Protoheme diffusion extracellular to periplasm
   Protoheme [extracellular space] ⇌ Protoheme [periplasm]

841. Heme transport via ABC system, periplasmatic
   ATP [cytosol] + Water [cytosol] + Protoheme [periplasm] → ADP [cytosol] + proton [cytosol] + Protoheme [cytosol] + hydrogenphosphate [cytosol]

842. L-phenylalanine diffusion extracellular to periplasm
   L-phenylalanine [extracellular space] ⇌ L-phenylalanine [periplasm]

843. L-phenylalanine transport via proton symport, periplasmatic
   proton [periplasm] + L-phenylalanine [periplasm] → proton [cytosol] + L-phenylalanine [cytosol]

844. Transport of L-Phenylalanine  via Diffusion, periplasmatic
   L-phenylalanine [periplasm] ⇌ L-phenylalanine [cytosol]

845. 3-(3-Hydroxyphenyl)Propionate Glucuronide diffusion extracellular to periplasm
   3-(3-Hydroxyphenyl)Propionate Glucuronide [extracellular space] ⇌ 3-(3-Hydroxyphenyl)Propionate Glucuronide [periplasm]

846. Glucuronate transport in via proton symport 3-(3-Hydroxyphenyl)Propionate Glucuronide, periplasmatic
   proton [periplasm] + 3-(3-Hydroxyphenyl)Propionate Glucuronide [periplasm] → proton [cytosol] + 3-(3-Hydroxyphenyl)Propionate Glucuronide [cytosol]

847. beta-glucuronidase reaction product export 3-(3-hydroxyphenyl)propionate, periplasmatic
   p-hydroxyphenylpropionic acid [cytosol] → p-hydroxyphenylpropionic acid [periplasm]

848. p-hydroxyphenylpropionic acid diffusion extracellular to periplasm
   p-hydroxyphenylpropionic acid [extracellular space] ⇌ p-hydroxyphenylpropionic acid [periplasm]

849. Phenacetin Glucuronide diffusion extracellular to periplasm
   Phenacetin Glucuronide [extracellular space] ⇌ Phenacetin Glucuronide [periplasm]

850. Glucuronate transport in via proton symport Phenacetin Glucuronide, periplasmatic
   proton [periplasm] + Phenacetin Glucuronide [periplasm] → proton [cytosol] + Phenacetin Glucuronide [cytosol]

851. Pimelate diffusion extracellular to periplasm
   Pimelate [extracellular space] ⇌ Pimelate [periplasm]

852. pimelate transport via diffusion, reversible, periplasmatic
   Pimelate [periplasm] ⇌ Pimelate [cytosol]

853. phosphate transport via ABC system, periplasmatic
   ATP [cytosol] + Water [cytosol] + hydrogenphosphate [periplasm] → ADP [cytosol] + proton [cytosol] + 2 hydrogenphosphate [cytosol]

854. PIt6b irreversible, periplasmatic
   proton [periplasm] + hydrogenphosphate [periplasm] → proton [cytosol] + hydrogenphosphate [cytosol]

855. PIt7ir, periplasmatic
   3 Sodium [periplasm] + hydrogenphosphate [periplasm] → 3 Sodium [cytosol] + hydrogenphosphate [cytosol]

856. hydrogenphosphate diffusion extracellular to periplasm
   hydrogenphosphate [extracellular space] ⇌ hydrogenphosphate [periplasm]

857. (R)-Pantothenate diffusion extracellular to periplasm
   (R)-Pantothenate [extracellular space] ⇌ (R)-Pantothenate [periplasm]

858. Pantothenate sodium symporter, periplasmatic
   Sodium [periplasm] + (R)-Pantothenate [periplasm] → Sodium [cytosol] + (R)-Pantothenate [cytosol]

859. Propionate transport via proton symport reversible, periplasmatic
   proton [cytosol] + Propionate [cytosol] ⇌ proton [periplasm] + Propionate [periplasm]

860. propionate diffusion extracellular to periplasm
   Propionate [extracellular space] ⇌ Propionate [periplasm]

861. Diphosphate export via proton symport, periplasmatic
   proton [cytosol] + Diphosphate [cytosol] → proton [periplasm] + Diphosphate [periplasm]

862. Diphosphate diffusion extracellular to periplasm
   Diphosphate [extracellular space] ⇌ Diphosphate [periplasm]

863. Phenylpropanoate diffusion extracellular to periplasm
   Phenylpropanoate [extracellular space] ⇌ Phenylpropanoate [periplasm]

864. 3-phenylpropionate transport via proton symport, reversible, periplasmatic
   proton [periplasm] + Phenylpropanoate [periplasm] ⇌ proton [cytosol] + Phenylpropanoate [cytosol]

865. Probenecid Acyl Beta-D-Glucuronide diffusion extracellular to periplasm
   Probenecid Acyl Beta-D-Glucuronide [extracellular space] ⇌ Probenecid Acyl Beta-D-Glucuronide [periplasm]

866. Glucuronate transport in via proton symport Probenecid Acyl Beta-D-Glucuronide, periplasmatic
   proton [periplasm] + Probenecid Acyl Beta-D-Glucuronide [periplasm] → proton [cytosol] + Probenecid Acyl Beta-D-Glucuronide [cytosol]

867. beta-glucuronidase reaction product export Probenecid, periplasmatic
   Probenecid [cytosol] → Probenecid [periplasm]

868. Probenecid diffusion extracellular to periplasm
   Probenecid [extracellular space] ⇌ Probenecid [periplasm]

869. Prontosil Glucuronide diffusion extracellular to periplasm
   Prontosil Glucuronide [extracellular space] ⇌ Prontosil Glucuronide [periplasm]

870. Glucuronate transport in via proton symport Prontosil Glucuronide, periplasmatic
   proton [periplasm] + Prontosil Glucuronide [periplasm] → proton [cytosol] + Prontosil Glucuronide [cytosol]

871. beta-glucuronidase reaction product export Prontosil, periplasmatic
   Prontosil [cytosol] → Prontosil [periplasm]

872. Prontosil diffusion extracellular to periplasm
   Prontosil [extracellular space] ⇌ Prontosil [periplasm]

873. Propranolol Glucuronide diffusion extracellular to periplasm
   Propranolol Glucuronide [extracellular space] ⇌ Propranolol Glucuronide [periplasm]

874. Glucuronate transport in via proton symport Propranolol Glucuronide, periplasmatic
   proton [periplasm] + Propranolol Glucuronide [periplasm] → proton [cytosol] + Propranolol Glucuronide [cytosol]

875. beta-glucuronidase reaction product export Propranolol, periplasmatic
   Propranolol [cytosol] → Propranolol [periplasm]

876. Propranolol diffusion extracellular to periplasm
   Propranolol [extracellular space] ⇌ Propranolol [periplasm]

877. L-proline diffusion extracellular to periplasm
   L-proline [extracellular space] ⇌ L-proline [periplasm]

878. Transport of Proline via Pat4, periplasmatic
   L-proline [periplasm] ⇌ L-proline [cytosol]

879. L-proline transport via ABC system, periplasmatic
   ATP [cytosol] + Water [cytosol] + L-proline [periplasm] → ADP [cytosol] + proton [cytosol] + hydrogenphosphate [cytosol] + L-proline [cytosol]

880. L proline transport in via proton symport, periplasmatic
   proton [periplasm] + L-proline [periplasm] → proton [cytosol] + L-proline [cytosol]

881. Na+/Proline-L Symporter, periplasmatic
   Sodium [periplasm] + L-proline [periplasm] → Sodium [cytosol] + L-proline [cytosol]

882. Paroxetine Mii Glucuronide diffusion extracellular to periplasm
   Paroxetine Mii Glucuronide [extracellular space] ⇌ Paroxetine Mii Glucuronide [periplasm]

883. Glucuronate transport in via proton symport Paroxetine Mii Glucuronide, periplasmatic
   proton [periplasm] + Paroxetine Mii Glucuronide [periplasm] → proton [cytosol] + Paroxetine Mii Glucuronide [cytosol]

884. beta-glucuronidase reaction product export Paroxetine Mii, periplasmatic
   Paroxetine Mii [cytosol] → Paroxetine Mii [periplasm]

885. Paroxetine Mii diffusion extracellular to periplasm
   Paroxetine Mii [extracellular space] ⇌ Paroxetine Mii [periplasm]

886. Paroxetine Mi Glucuronide diffusion extracellular to periplasm
   Paroxetine Mi Glucuronide [extracellular space] ⇌ Paroxetine Mi Glucuronide [periplasm]

887. Glucuronate transport in via proton symport Paroxetine Mi Glucuronide, periplasmatic
   proton [periplasm] + Paroxetine Mi Glucuronide [periplasm] → proton [cytosol] + Paroxetine Mi Glucuronide [cytosol]

888. beta-glucuronidase reaction product export Paroxetine Mi, periplasmatic
   Paroxetine Mi [cytosol] → Paroxetine Mi [periplasm]

889. Paroxetine Mi diffusion extracellular to periplasm
   Paroxetine Mi [extracellular space] ⇌ Paroxetine Mi [periplasm]

890. pitavastatin-glucuronide diffusion extracellular to periplasm
   pitavastatin-glucuronide [extracellular space] ⇌ pitavastatin-glucuronide [periplasm]

891. Glucuronate transport in via proton symport pitavastatin-glucuronide, periplasmatic
   proton [periplasm] + pitavastatin-glucuronide [periplasm] → proton [cytosol] + pitavastatin-glucuronide [cytosol]

892. beta-glucuronidase reaction product export pitavastatin, periplasmatic
   pitavastatin [cytosol] → pitavastatin [periplasm]

893. pitavastatin diffusion extracellular to periplasm
   pitavastatin [extracellular space] ⇌ pitavastatin [periplasm]

894. pravastatin glucuronide diffusion extracellular to periplasm
   pravastatin glucuronide [extracellular space] ⇌ pravastatin glucuronide [periplasm]

895. Glucuronate transport in via proton symport pravastatin glucuronide, periplasmatic
   proton [periplasm] + pravastatin glucuronide [periplasm] → proton [cytosol] + pravastatin glucuronide [cytosol]

896. beta-glucuronidase reaction product export pravastatin, periplasmatic
   pravastatin [cytosol] → pravastatin [periplasm]

897. pravastatin diffusion extracellular to periplasm
   pravastatin [extracellular space] ⇌ pravastatin [periplasm]

898. Pyridoxamine diffusion extracellular to periplasm
   Pyridoxamine [extracellular space] ⇌ Pyridoxamine [periplasm]

899. Pyridoxamine transport via ECF transporter, periplasmatic
   ATP [cytosol] + Water [cytosol] + Pyridoxamine [periplasm] → ADP [cytosol] + proton [cytosol] + hydrogenphosphate [cytosol] + Pyridoxamine [cytosol]

900. Pyridoxine diffusion extracellular to periplasm
   Pyridoxine [extracellular space] ⇌ Pyridoxine [periplasm]

901. Pyridoxine transport via ECF transporter, periplasmatic
   ATP [cytosol] + Water [cytosol] + Pyridoxine [periplasm] → ADP [cytosol] + proton [cytosol] + hydrogenphosphate [cytosol] + Pyridoxine [cytosol]

902. Pyridoxal diffusion extracellular to periplasm
   Pyridoxal [extracellular space] ⇌ Pyridoxal [periplasm]

903. Pyridoxal transport via ECF transporter, periplasmatic
   ATP [cytosol] + Water [cytosol] + Pyridoxal [periplasm] → ADP [cytosol] + proton [cytosol] + hydrogenphosphate [cytosol] + Pyridoxal [cytosol]

904. Ubiquinone-8 diffusion extracellular to periplasm
   Ubiquinone-8 [extracellular space] ⇌ Ubiquinone-8 [periplasm]

905. Lactam N-Glucuronide Of R406 diffusion extracellular to periplasm
   Lactam N-Glucuronide Of R406 [extracellular space] ⇌ Lactam N-Glucuronide Of R406 [periplasm]

906. Glucuronate transport in via proton symport Lactam N-Glucuronide Of R406, periplasmatic
   proton [periplasm] + Lactam N-Glucuronide Of R406 [periplasm] → proton [cytosol] + Lactam N-Glucuronide Of R406 [cytosol]

907. beta-glucuronidase reaction product export R406, periplasmatic
   R406 [cytosol] → R406 [periplasm]

908. R406 diffusion extracellular to periplasm
   R406 [extracellular space] ⇌ R406 [periplasm]

909. Glucuronide R529 diffusion extracellular to periplasm
   Glucuronide R529 [extracellular space] ⇌ Glucuronide R529 [periplasm]

910. Glucuronate transport in via proton symport Glucuronide R529, periplasmatic
   proton [periplasm] + Glucuronide R529 [periplasm] → proton [cytosol] + Glucuronide R529 [cytosol]

911. beta-glucuronidase reaction product export R529, periplasmatic
   R529 [cytosol] → R529 [periplasm]

912. R529 diffusion extracellular to periplasm
   R529 [extracellular space] ⇌ R529 [periplasm]

913. R788 (Fostamatinib) diffusion extracellular to periplasm
   R788 (Fostamatinib) [extracellular space] ⇌ R788 (Fostamatinib) [periplasm]

914. regorafenib-N-?î?Ö-glucuronide diffusion extracellular to periplasm
   regorafenib-N-ß-glucuronide [extracellular space] ⇌ regorafenib-N-ß-glucuronide [periplasm]

915. Glucuronate transport in via proton symport regorafenib-glucuronide, periplasmatic
   proton [periplasm] + regorafenib-N-ß-glucuronide [periplasm] → proton [cytosol] + regorafenib-N-ß-glucuronide [cytosol]

916. beta-glucuronidase reaction product export regorafenib, periplasmatic
   Regorafenib [cytosol] → Regorafenib [periplasm]

917. Regorafenib diffusion extracellular to periplasm
   Regorafenib [extracellular space] ⇌ Regorafenib [periplasm]

918. Repaglinide Acyl-Beta-D-Glucuronide diffusion extracellular to periplasm
   Repaglinide Acyl-Beta-D-Glucuronide [extracellular space] ⇌ Repaglinide Acyl-Beta-D-Glucuronide [periplasm]

919. Glucuronate transport in via proton symport Repaglinide Acyl-Beta-D-Glucuronide, periplasmatic
   proton [periplasm] + Repaglinide Acyl-Beta-D-Glucuronide [periplasm] → proton [cytosol] + Repaglinide Acyl-Beta-D-Glucuronide [cytosol]

920. beta-glucuronidase reaction product export Repaglinide, periplasmatic
   Repaglinide [cytosol] → Repaglinide [periplasm]

921. Repaglinide diffusion extracellular to periplasm
   Repaglinide [extracellular space] ⇌ Repaglinide [periplasm]

922. Riboflavin diffusion extracellular to periplasm
   Riboflavin [extracellular space] ⇌ Riboflavin [periplasm]

923. riboflavin transport in via proton symport reversible, periplasmatic
   proton [periplasm] + Riboflavin [periplasm] ⇌ proton [cytosol] + Riboflavin [cytosol]

924. D-ribose diffusion extracellular to periplasm
   D-ribose [extracellular space] ⇌ D-ribose [periplasm]

925. D-ribose transport via ABC system, periplasmatic, EC 3.6.3.17
   ATP [cytosol] + Water [cytosol] + D-ribose [periplasm] → ADP [cytosol] + proton [cytosol] + hydrogenphosphate [cytosol] + D-ribose [cytosol]

Subsystem: Transport, periplasmatic